Carbohydrate Metabolism in an organism or community that the file does not name
Subsystem of SRR9206320.asm1 (Gibbons-Lab/2021_microbiome_course_data), a genome-scale metabolic model of an organism or community that the file does not name. It holds 6 reactions and 3 genes.
The model file names no subsystems; reactions are grouped by the subsystem or pathway that their identifiers have in BiGG, VMH, KEGG or MetaCyc, so a group may be only a fragment of its pathway.

- Acetate + ATP -> Acetyl adenylate + Diphosphate in the cytosol. Acetate CoA ligase AMP-forming, encoded by k141_165_3.
- Acetyl adenylate + Coenzyme A <-> Acetyl-CoA + AMP in the cytosol. Acetyl adenylate CoA ligase AMP-forming, encoded by k141_165_3.
- D-Glucose <-> Beta-D-Glucose in the cytosol. Alpha-D-Glucose 1-epimerase, encoded by k141_9_62.
- ATP + Beta-D-Glucose -> ADP + Beta D glucose 6 phosphate + H+ in the cytosol. ATP D-glucose 6-phosphotransferase, encoded by k141_187_79.
- Alpha D-glucose <-> D-Glucose in the cytosol. Aldose 1-epimerase (EC 5.1.3.3), encoded by k141_9_62. MetaNetX MNXR137960.
- ATP + D-Glucose -> ADP + D-Glucose 6-phosphate + H+ in the cytosol. Hexokinase (D-glucose:ATP), encoded by k141_187_79.

Genes: k141_165_3, k141_187_79, k141_9_62